# Cardiolipin Biosynthesis CL(22:5(4Z,7Z,10Z,13Z,16Z)/20:2(11Z,14Z)/20:3(11Z,14Z,17Z)/20:2(11Z,14Z)) (SMP0247472)

Organism: Homo sapiens
Category: Metabolite Pathway / Metabolic

## Description
Cardiolipin (CL) is an important component of the inner mitochondrial membrane where it constitutes about 20% of the total lipid composition. It is essential for the optimal function of numerous enzymes that are involved in mitochondrial energy metabolism (Wikipedia). Cardiolipin biosynthesis occurs mainly in the mitochondria, but there also exists an alternative synthesis route for CDP-diacylglycerol that takes place in the endoplasmic reticulum. This second route may supplement this pathway. All membrane-localized enzymes are coloured dark green in the image. First, dihydroxyacetone phosphate (or glycerone phosphate) from glycolysis is used by the cytosolic enzyme glycerol-3-phosphate dehydrogenase [NAD(+)] to synthesize sn-glycerol 3-phosphate. Second, the mitochondrial outer membrane enzyme glycerol-3-phosphate acyltransferase esterifies an acyl-group to the sn-1 position of sn-glycerol 3-phosphate to form 1-acyl-sn-glycerol 3-phosphate (lysophosphatidic acid or LPA). Third, the enzyme 1-acyl-sn-glycerol-3-phosphate acyltransferase converts LPA into phosphatidic acid (PA or 1,2-diacyl-sn-glycerol 3-phosphate) by esterifying an acyl-group to the sn-2 position of the glycerol backbone. PA is then transferred to the inner mitochondrial membrane to continue cardiolipin synthesis. Fourth, magnesium-dependent phosphatidate cytidylyltransferase catalyzes the conversion of PA into CDP-diacylglycerol. Fifth, CDP-diacylglycerol--glycerol-3-phosphate 3-phosphatidyltransferase synthesizes phosphatidylglycerophosphate (PGP). Sixth, phosphatidylglycerophosphatase and protein-tyrosine phosphatase dephosphorylates PGP to form phosphatidylglycerol (PG). Last, cardiolipin synthase catalyzes the synthesis of cardiolipin by transferring a phosphatidyl group from a second CDP-diacylglycerol to PG. It requires a divalent metal cation cofactor.

## Reactions among these elements
1. Dihydroxyacetone phosphate + NADH => Glycerol 3-phosphate + NAD; enzyme: Glycerol-3-phosphate dehydrogenase [NAD(+)], cytoplasmic (GPD1)
2. Osbondoyl-CoA + Glycerol 3-phosphate => Coenzyme A + LysoPA(22:5(4Z,7Z,10Z,13Z,16Z)/0:0); enzyme: Glycerol-3-phosphate acyltransferase (GPAM)

## Proteins
Glycerol-3-phosphate dehydrogenase [NAD(+)], cytoplasmic (GPD1, P21695); 1-Acyl-sn-glycerol-3-phosphate acyltransferase epsilon (AGPAT5, Q9NUQ2); Phosphatidate cytidylyltransferase 2 (CDS2, O95674); CDP-diacylglycerol--glycerol-3-phosphate 3-phosphatidyltransferase, mitochondrial (PGS1, Q32NB8); Phosphatidylglycerophosphatase and protein-tyrosine phosphatase 1 (PTPMT1, Q8WUK0); Cardiolipin synthase (CRLS1, Q9UJA2); Glycerol-3-phosphate acyltransferase

## Genes in the diagram
GPAM

## Metabolites
Coenzyme A; Cytidine monophosphate; Cytidine triphosphate; Dihydroxyacetone phosphate; Eicosadienoyl-CoA; Glycerol 3-phosphate; Hydrogen Ion; LysoPA(22:5(4Z,7Z,10Z,13Z,16Z)/0:0); NAD; NADH; Osbondoyl-CoA; PA(22:5(4Z,7Z,10Z,13Z,16Z)/20:2(11Z,14Z)); PG(16:0/16:0); Phosphate; Pyrophosphate; Water

## References
PMID 16678169, PMID 21173190, PMID 22409430, PMID 18238778, PMID 16460752, PMID 24549054, PMID 7772607, PMID 14702039, PMID 17974005